AGORA2 Bacillus cereus NVH0597 99: Vitamin B12 metabolism
Organism: Bacillus cereus NVH0597 99
14 reactions and 8 genes.

reaction | equation | compartment | EC | gene rule | PMID
Cobinamide adenyltransferase | ATP + Cobinamide + proton <-> Adenosyl cobinamide + triphosphate(5-) | cytosol | 2.5.1.17 | - | -
Adenosyl cobinamide kinase | Adenosyl cobinamide + ATP -> Adenosyl cobinamide phosphate + ADP + proton | cytosol | 2.7.1.156 | - | -
Adenosyl cobinamide phosphate guanyltransferase | Adenosyl cobinamide phosphate + GTP + proton -> Adenosine-GDP-cobinamide + Diphosphate | cytosol | 2.7.1.156 | - | -
Adenosylcobalamin 5-phosphate synthase | Adenosine-GDP-cobinamide + N1-(alpha-D-ribosyl)-5,6-dimethylbenzimidazole -> Adenosylcobalamin + GMP + proton | cytosol | 3.1.3.73 | - | -
precorrin-5 C1-methyltransferase | S-Adenosyl-L-methionine + cobalt-precorrin 5 + Water -> Acetaldehyde + S-Adenosyl-L-homocysteine + cobalt-precorrin 6 + proton | cytosol | 2.1.1.- | WP_000444380.1 or BC059799_RS00080 | -
S adenosyl L methionine precorrin 1 C methyltransferase | S-Adenosyl-L-methionine + Precorrin 1 <-> S-Adenosyl-L-homocysteine + dihydrosirohydrochlorin | cytosol | - | BC059799_RS12690 or BC059799_RS26205 | -
S adenosyl L methionine uroporphyrinogen III C methyltransferase | S-Adenosyl-L-methionine + Uroporphyrinogen III <-> S-Adenosyl-L-homocysteine + proton + Precorrin 1 | cytosol | - | BC059799_RS12690 or BC059799_RS26205 | -
sirohydrochlorin dehydrogenase (NAD) | dihydrosirohydrochlorin + Nicotinamide adenine dinucleotide -> proton + Nicotinamide adenine dinucleotide - reduced + sirohydrochlorin | cytosol | 1.3.1.76, 2.1.1.107 | - | -
sirohydrochlorin ferrochelatase | Fe2+ + sirohydrochlorin -> 3 proton + Siroheme | cytosol | 2.1.1.107, 1.3.1.76, 4.99.1.4 | - | -
Precorrin-5 C1-methyltransferase, step 1 | cobalt-precorrin 5 + Water -> Acetaldehyde + Cobalt-precorrin-5b + proton | cytosol | - | WP_001991510.1 or BC059799_RS23400 | -
precorrin-8X methylmutase | cobalt-precorrin 8 <-> Cobyrinate | cytosol | 5.4.1.2 | WP_001990873.1 | -
Oxygen Independent coproporphyrinogen-III oxidase | 2 S-Adenosyl-L-methionine + Coproporphyrinogen III -> 2 Carbon dioxide + 2 5-Deoxyadenosine + 2 L-methionine + Protoporphyrinogen IX | cytosol | 1.3.99.22 | BC059799_RS01845 | -
precorrin-8X methylmutase | proton + Precorrin 8 -> Hydrogenobyrinate | cytosol | 5.4.1.2 | WP_001990873.1 | -
alpha-ribazole 5-phosphate phosphatase | N1-(5-Phospho-alpha-D-ribosyl)-5,6-dimethylbenzimidazole + Water -> hydrogenphosphate + N1-(alpha-D-ribosyl)-5,6-dimethylbenzimidazole | cytosol | 3.1.3.- | - | -